Glutathione metabolism - Rhodococcus sp. PD04
KEGG pathway rhpd00480
Organism: Rhodococcus sp. PD04 (Prokaryotes > Bacteria > Actinomycetota > Rhodococcus)
Projected from a reference pathway through KEGG orthologs, so not all of it need apply to this organism.
Only part of this genome's gene assignments is listed here.
Class: Metabolism > Metabolism of other amino acids

[Reactions]
* L-Glutamate => gamma-L-Glutamyl-L-cysteine. ATP + L-Glutamate + L-Cysteine <=> ADP + Orthophosphate + gamma-L-Glutamyl-L-cysteine (R00894, EC 6.3.2.2). Catalysed by glutamate---cysteine ligase: egtA (U9J23_05470); glutamate---cysteine ligase / carboxylate-amine ligase: U9J23_09120, U9J23_12285, U9J23_18755.
* 5-Oxoproline => L-Glutamate. ATP + 5-Oxoproline + 2 H2O <=> ADP + Orthophosphate + L-Glutamate (R00251, EC 3.5.2.9). Catalysed by 5-oxoprolinase (ATP-hydrolysing) subunit A: U9J23_02585.
* Glutathione => Glutathione disulfide. Hydrogen peroxide + 2 Glutathione <=> Glutathione disulfide + 2 H2O (R00274, EC 1.11.1.9). Catalysed by glutathione peroxidase: U9J23_03630, U9J23_12990.
* Glutathione => Cys-Gly + L-Glutamate. Glutathione + H2O <=> Cys-Gly + L-Glutamate (R00494, EC 3.4.19.13). Catalysed by gamma-glutamyltranspeptidase / glutathione hydrolase: U9J23_01730, ggt (U9J23_17505), U9J23_19910.
* Cys-Gly => Glycine + L-Cysteine. Cys-Gly + H2O <=> L-Cysteine + Glycine (R00899, EC 3.4.11.1, 3.4.11.2). Catalysed by leucyl aminopeptidase: U9J23_14720; aminopeptidase N: pepN (U9J23_09060), pepN (U9J23_12645).
* Glutathione + L-Amino acid => (5-L-Glutamyl)-L-amino acid + Cys-Gly. Glutathione + L-Amino acid <=> Cys-Gly + (5-L-Glutamyl)-L-amino acid (R01262, EC 2.3.2.2). Catalysed by gamma-glutamyltranspeptidase / glutathione hydrolase: U9J23_01730, ggt, U9J23_19910.
* RX + Glutathione => R-S-Glutathione. RX + Glutathione <=> Halide + R-S-Glutathione (R03522, EC 2.5.1.18). Catalysed by glutathione S-transferase: U9J23_06365.
* R-S-Glutathione => R-S-Cysteinylglycine + L-Glutamate. R-S-Glutathione + H2O <=> R-S-Cysteinylglycine + L-Glutamate (R03916, EC 2.3.2.2). Catalysed by gamma-glutamyltranspeptidase / glutathione hydrolase: U9J23_01730, ggt, U9J23_19910.
* R-S-Cysteinylglycine => S-Substituted L-cysteine + Glycine. R-S-Cysteinylglycine + H2O <=> S-Substituted L-cysteine + Glycine (R04951, EC 3.4.11.1, 3.4.11.2). Catalysed by leucyl aminopeptidase: U9J23_14720; aminopeptidase N: pepN.
* NADP+ => NADPH. Isocitrate + NADP+ <=> 2-Oxoglutarate + CO2 + NADPH + H+ (R00267, EC 1.1.1.42). Catalysed by isocitrate dehydrogenase: U9J23_11910, U9J23_16775.
* NADP+ => NADPH. 6-Phospho-D-gluconate + NADP+ <=> D-Ribulose 5-phosphate + CO2 + NADPH + H+ (R01528, EC 1.1.1.44). Catalysed by 6-phosphogluconate dehydrogenase: gndA (U9J23_13210).
* NADP+ => NADPH. beta-D-Glucose 6-phosphate + NADP+ <=> D-Glucono-1,5-lactone 6-phosphate + NADPH + H+ (R02736, EC 1.1.1.363, 1.1.1.49). Catalysed by glucose-6-phosphate 1-dehydrogenase: zwf (U9J23_11090).
